Mycobacterium_tuberculosis_SEED_model (slillington/Mtb_inhibition): Retinol metabolism
Organism: Mycobacterium tuberculosis
4 reactions and 12 genes.
The model file names no subsystems; reactions are grouped by the subsystem or pathway that their identifiers have in BiGG, VMH, KEGG or MetaCyc, so a group may be only a fragment of its pathway.

1. Palmitoyl-CoA:retinol O-acyltransferase (rxn01701_c0), EC 2.3.1.76
   Palmitoyl-CoA + Retinol <-> CoA + Retinol palmitate  (cytosol_0)
   Genes: BKU49_RS02095 or WP_003898439.1

2. Acyl-CoA:retinol O-acyltransferase (rxn06160_c0), EC 2.3.1.76
   Retinol + Acyl-CoA <-> CoA + H+ + Retinyl ester  (cytosol_0)
   Genes: WP_003898439.1 or BKU49_RS02095

3. Retinol:NAD+ oxidoreductase (rxn01530_c0), EC 1.1.1.1, 1.1.1.105
   NAD + Retinol <-> NADH + H+ + Retinal  (cytosol_0)
   Genes: BKU49_RS08080 or WP_003416075.1 or BKU49_RS00860 or WP_003403885.1 or BKU49_RS03975 or WP_003407690.1 or WP_003901814.1 or BKU49_RS16170 or BKU49_RS09680 or WP_003409345.1

4. Palmitoyl-CoA:retinol O-acyltransferase (rxn11892_c0), EC 2.3.1.76
   Palmitoyl-CoA + 11-cis-Retinol <-> CoA + 11-cis-Retinyl palmitate  (cytosol_0)
   Genes: BKU49_RS02095 or WP_003898439.1

Genes: BKU49_RS02095, WP_003898439.1, BKU49_RS08080, WP_003416075.1, BKU49_RS00860, WP_003403885.1, BKU49_RS03975, WP_003407690.1, WP_003901814.1, BKU49_RS16170, BKU49_RS09680, WP_003409345.1